Aminoacyl-tRNA biosynthesis in Bartonella quintana RM-11
Subsystem of Path2Models BMID000000142582, a genome-scale metabolic model of Bartonella quintana RM-11. It holds 22 reactions and 25 genes.
The model assigns no subsystems; reactions are grouped by the KEGG pathway of their KEGG reaction, so a group may be only a fragment of its pathway. Arrows are two-way because the pipeline did not curate directions.

- (6S)-5,6,7,8-tetrahydrofolate + N-formylmethionyl-tRNA(fMet) ⇌ 10-formyltetrahydrofolate(2-) + Met-tRNA(Met) in the intracellular. 10-Formyltetrahydrofolate:L-methionyl-tRNA N-formyltransferase (EC 2.1.2.9), encoded by RM11_0065.
- H(+) + diphosphate(3-) + AMP + Met-tRNA(Met) ⇌ ATP + L-methionine zwitterion + tRNA(Met) in the intracellular. L-Methionine:tRNAMet ligase (AMP-forming) (EC 6.1.1.10), encoded by RM11_0581.
- H(+) + ATP + L-cysteine zwitterion + tRNA(Cys) ⇌ diphosphate(3-) + AMP + L-cysteinyl-tRNA(Cys) in the intracellular. L-Cysteine:tRNA(Cys) ligase (AMP-forming) (EC 6.1.1.16), encoded by RM11_0420.
- ATP + L-glutamate + tRNA(Glu) ⇌ diphosphate(3-) + AMP + L-glutamyl-tRNA(Glu) in the intracellular. L-glutamate:tRNA(Glu) ligase (AMP-forming) (EC 6.1.1.17, 6.1.1.24), encoded by RM11_0640 or RM11_0647.
- H2O + ATP + L-glutamine zwitterion + L-glutamyl-tRNA(Glu) ⇌ 2 H(+) + ADP + L-glutamate + Gln-tRNA(Gln) + phosphate in the intracellular. Glu-tRNA(Gln):L-glutamine amido-ligase(ADP-forming) (EC 6.3.5.7), encoded by RM11_0605 or RM11_0606 or RM11_0689.
- H2O + ATP + L-glutamine zwitterion + L-aspartyl-tRNA(Asn) ⇌ 2 H(+) + ADP + L-glutamate + Asn-tRNA(Asn) + phosphate in the intracellular. Asp-tRNA(Asn):L-glutamine amido-ligase (ADP-forming) (EC 6.3.5.6), encoded by RM11_0605 or RM11_0606 or RM11_0689.
- H(+) + diphosphate(3-) + AMP + L-isoleucyl-tRNA(Ile) ⇌ L-isoleucine zwitterion + ATP + tRNA(Ile) in the intracellular. L-Isoleucine:tRNA(Ile) ligase (AMP-forming) (EC 6.1.1.5), encoded by RM11_0232.
- H(+) + diphosphate(3-) + AMP + L-histidyl-tRNA(His) ⇌ L-histidine zwitterion + ATP + tRNA(His) in the intracellular. L-Histidine:tRNA(His) ligase (AMP-forming) (EC 6.1.1.21), encoded by RM11_1002.
- H(+) + diphosphate(3-) + AMP + L-phenylalanyl-tRNA(Phe) ⇌ ATP + tRNA(Phe) + L-phenylalanine in the intracellular. L-Phenylalanine:tRNA(Ala) ligase (AMP-forming) (EC 6.1.1.20), encoded by RM11_0074 or RM11_0075.
- 2 H(+) + diphosphate(3-) + AMP + Arg-tRNA(Arg) ⇌ ATP + L-argininium(1+) + tRNA(Arg) in the intracellular. L-Arginine:tRNA(Arg) ligase (AMP-forming) (EC 6.1.1.19), encoded by RM11_0730.
- H(+) + diphosphate(3-) + AMP + glycyl-tRNA(Gly) ⇌ glycine + ATP + tRNA(Gly) in the intracellular. glycine:tRNA(Gly) ligase (AMP-forming) (EC 6.1.1.14), encoded by RM11_0297 or RM11_0298.
- ATP + L-aspartate(1-) + tRNA(Asp) ⇌ diphosphate(3-) + AMP + L-aspartyl-tRNA(Asn) in the intracellular. L-Aspartate:tRNA(Asp) ligase (AMP-forming) (EC 6.1.1.12, 6.1.1.23), encoded by RM11_0716.
- H(+) + diphosphate(3-) + AMP + L-seryl-tRNA(Ser) ⇌ ATP + L-serine + tRNA(Ser) in the intracellular. L-Serine:tRNA(Ser) ligase (AMP-forming) (EC 6.1.1.11), encoded by RM11_0461.
- H(+) + ATP + L-serine + tRNA(Sec) ⇌ diphosphate(3-) + AMP + L-seryl-tRNA(Sec) in the intracellular. L-serine:tRNASec ligase (AMP-forming) (EC 6.1.1.11), encoded by RM11_0461.
- H(+) + diphosphate(3-) + AMP + L-valyl-tRNA(Val) ⇌ L-valine zwitterion + ATP + tRNA(Val) in the intracellular. L-Valine:tRNAVal ligase (AMP-forming) (EC 6.1.1.9), encoded by RM11_0794.
- H(+) + diphosphate(3-) + AMP + Ala-tRNA(Ala) ⇌ ATP + L-alanine zwitterion + tRNA(Ala) in the intracellular. L-Alanine:tRNA(Ala) ligase (AMP-forming) (EC 6.1.1.7), encoded by RM11_0756.
- H(+) + ATP + L-lysinium(1+) + MNXM95609 ⇌ diphosphate(3-) + AMP + L-lysyl-tRNA(Lys) in the intracellular. L-Lysine:tRNALys ligase (AMP-forming) (EC 6.1.1.6), encoded by RM11_0020.
- H(+) + diphosphate(3-) + AMP + Leu-tRNA(Leu) ⇌ L-leucine zwitterion + ATP + tRNA(Leu) in the intracellular. L-Leucine:tRNA(Leu) ligase (AMP-forming) (EC 6.1.1.4), encoded by RM11_1132.
- H(+) + diphosphate(3-) + AMP + L-threonyl-tRNA(Thr) ⇌ L-threonine zwitterion + ATP + tRNA(Thr) in the intracellular. L-Threonine:tRNA(Thr) ligase (AMP-forming) (EC 6.1.1.3), encoded by RM11_0530.
- H(+) + diphosphate(3-) + AMP + L-tryptophyl-tRNA(Trp) ⇌ ATP + tRNA(Trp) + L-tryptophan zwitterion in the intracellular. L-Tryptophan -tRNA(Trp) ligase (AMP-forming) (EC 6.1.1.2), encoded by RM11_0994.
- H(+) + diphosphate(3-) + AMP + L-tyrosyl-tRNA(Tyr) ⇌ ATP + L-tyrosine zwitterion + tRNA(Tyr) in the intracellular. L-Tyrosine:tRNA(Tyr) ligase (AMP-forming) (EC 6.1.1.1), encoded by RM11_0568.
- H(+) + diphosphate(3-) + AMP + L-prolyl-tRNA(Pro) ⇌ L-proline + ATP + tRNA(Pro) in the intracellular. L-proline:tRNA(Pro) ligase (AMP-forming) (EC 6.1.1.15), encoded by RM11_0556.

Genes: RM11_0065, RM11_0640, RM11_0647, RM11_0232, RM11_1002, RM11_0074, RM11_0075, RM11_0730, RM11_0420, RM11_0297, RM11_0298, RM11_0716, RM11_0461, RM11_0581, RM11_0794, RM11_0756, RM11_0020, RM11_1132, RM11_0530, RM11_0994, RM11_0568, RM11_0556, RM11_0605, RM11_0606, RM11_0689